AGORA2 Streptococcus agalactiae LMG 15090: Purine synthesis
Organism: Streptococcus agalactiae LMG 15090
11 reactions and 11 genes.

reaction | equation | compartment | EC | gene rule | PMID
ADSL1r: adenylsuccinate lyase | N6-(1,2-Dicarboxyethyl)-AMP <-> AMP + Fumarate | cytosol | 4.3.2.2 | (WP_000572890.1 or SAG0086_RS116870) or (SAG0086_RS116870 or WP_000572890.1) | -
ADSL2r: adenylosuccinate lyase | (S)-2-[5-Amino-1-(5-phospho-D-ribosyl)imidazole-4-carboxamido]succinate <-> 5-Amino-1-(5-Phospho-D-ribosyl)imidazole-4-carboxamide + Fumarate | cytosol | 4.3.2.2 | (WP_000572890.1 or SAG0086_RS116870) or (WP_000572890.1 or SAG0086_RS116870) | -
AICART: Phosphoribosylaminoimidazolecarboxamide Formyltransferase | 10-Formyltetrahydrofolate + 5-Amino-1-(5-Phospho-D-ribosyl)imidazole-4-carboxamide <-> 5-Formamido-1-(5-phospho-D-ribosyl)imidazole-4-carboxamide + 5,6,7,8-Tetrahydrofolate | cytosol | 2.1.2.3 | 1105276.3.832_12.peg | -
IMPC: IMP Cyclohydrolase | H2O + IMP <-> 5-Formamido-1-(5-phospho-D-ribosyl)imidazole-4-carboxamide | cytosol | 2.1.2.3, 3.5.4.10 | 1105276.3.832_12.peg | -
GLUPRT: Glutamine Phosphoribosyldiphosphate Amidotransferase | L-glutamine + H2O + 5-Phospho-alpha-D-ribose 1-diphosphate -> L-glutamate + Diphosphate + 5-Phospho-beta-D-ribosylamine | cytosol | 2.4.2.14 | 1105276.3.828.peg | -
PRAGS: phosphoribosylglycinamide synthetase | ATP + Glycine + 5-Phospho-beta-D-ribosylamine -> ADP + N1-(5-Phospho-D-ribosyl)glycinamide + H+ + phosphate | cytosol | 6.3.4.13 | 1105276.3.845.peg | -
GARFTi: phosphoribosylglycinamide formyltransferase, irreversible | 10-Formyltetrahydrofolate + N1-(5-Phospho-D-ribosyl)glycinamide -> N2-Formyl-N1-(5-phospho-D-ribosyl)glycinamide + H+ + 5,6,7,8-Tetrahydrofolate | cytosol | 2.1.2.2 | 1105276.3.830_3.peg | -
PRFGS: Phosphoribosylformylglycinamidine Synthase | ATP + N2-Formyl-N1-(5-phospho-D-ribosyl)glycinamide + L-glutamine + H2O -> ADP + 2-(Formamido)-N1-(5-phospho-D-ribosyl)acetamidine + L-glutamate + H+ + phosphate | cytosol | 6.3.5.3 | 1105276.3.827_5_6.peg or 1105276.3.827_5_6.peg | -
PRAIS: phosphoribosylaminoimidazole synthase | ATP + 2-(Formamido)-N1-(5-phospho-D-ribosyl)acetamidine -> ADP + 5-amino-1-(5-phospho-D-ribosyl)imidazole + 2 H+ + phosphate | cytosol | 6.3.3.1 | 1105276.3.829_8.peg | -
AIRC4: Phosphoribosylaminoimidazole carboxylase | 5-amino-1-(5-phospho-D-ribosyl)imidazole + ATP + Bicarbonate -> 5-amino-1-(5-phospho-D-ribosyl)imidazole-4-carboxylate + ADP + H+ + phosphate | cytosol | 4.1.1.21 | 1105276.3.846_22.peg or 1105276.3.847_15.peg | -
PRASCSi: phosphoribosylaminoimidazolesuccinocarboxamide synthase | 5-amino-1-(5-phospho-D-ribosyl)imidazole-4-carboxylate + L-aspartate + ATP -> (S)-2-[5-Amino-1-(5-phospho-D-ribosyl)imidazole-4-carboxamido]succinate + ADP + H+ + phosphate | cytosol | 6.3.2.6 | 1105276.3.826_10.peg | -